Organism: Bos taurus
Category: Metabolite Pathway / Metabolic
Propagated by homology from SMP0034832

## Description
A triglyceride (TG, triacylglycerol, TAG, or triacylglyceride) is an ester derived from glycerol and three fatty acids. Triglycerides are the main constituents of body fat in humans and other animals, as well as vegetable fat. They are also present in the blood to enable the bidirectional transference of adipose fat and blood glucose from the liver, and are a major component of human skin oils. (Wikipedia) De novo biosynthesis of triglycerides is also known as the phosphatidic acid pathway, and it is mainly associated with the liver and adipose tissue. All membrane-localized enzymes are coloured dark green in the image. First, dihydroxyacetone phosphate (or glycerone phosphate) from glycolysis is used by the cytosolic enzyme glycerol-3-phosphate dehydrogenase [NAD(+)] to synthesize sn-glycerol 3-phosphate. Second, the mitochondrial outer membrane enzyme glycerol-3-phosphate acyltransferase esterifies an acyl-group to the sn-1 position of sn-glycerol 3-phosphate to form 1-acyl-sn-glycerol 3-phosphate (lysophosphatidic acid or LPA). The next three steps are localized to the endoplasmic reticulum membrane. The enzyme 1-acyl-sn-glycerol-3-phosphate acyltransferase converts LPA into phosphatidic acid (1,2-diacyl-sn-glycerol 3-phosphate) by esterifying an acyl-group to the sn-2 position of the glycerol backbone. Next, magnesium-dependent phosphatidate phosphatase catalyzes the conversion of phosphatidic acid into diacylglycerol. Last, the enzyme diacylglycerol O-acyltransferase synthesizes triacylglycerol from diacylglycerol and a fatty acyl-CoA.

## Reactions among these elements
1. Dihydroxyacetone phosphate + NADH => Glycerol 3-phosphate + NAD; enzyme: Glycerol-3-phosphate dehydrogenase [NAD(+)], cytoplasmic (GPD1)
2. Eicosadienoyl-CoA + Glycerol 3-phosphate => Coenzyme A + LysoPA(20:2(11Z,14Z)/0:0); enzyme: Glycerol-3-phosphate acyltransferase (GNPAT)
3. LysoPA(20:2(11Z,14Z)/0:0) + Tetracosanoyl-CoA   => Coenzyme A + PA(20:2(11Z,14Z)/24:0); enzyme: 1-Acyl-sn-glycerol-3-phosphate acyltransferase (AGPAT1)
4. PA(20:2(11Z,14Z)/24:0) + Water => DG(20:2(11Z,14Z)/24:0/0:0) + Phosphate; enzyme: Phosphatidate phosphatase
5. DG(20:2(11Z,14Z)/24:0/0:0) + α-Linolenoyl-CoA => TG(20:2(11Z,14Z)/24:0/18:3(9Z,12Z,15Z)) + Coenzyme A; enzyme: Diacylglycerol O-acyltransferase

## Proteins
Glycerol-3-phosphate dehydrogenase [NAD(+)], cytoplasmic (GPD1, Q5EA88)

## Metabolites
Coenzyme A; DG(20:2(11Z,14Z)/24:0/0:0); Dihydroxyacetone phosphate; Eicosadienoyl-CoA; Glycerol 3-phosphate; Hydrogen Ion; LysoPA(20:2(11Z,14Z)/0:0); NAD; NADH; PA(20:2(11Z,14Z)/24:0); Phosphate; Tetracosanoyl-CoA  ; TG(20:2(11Z,14Z)/24:0/18:3(9Z,12Z,15Z)); Water; α-Linolenoyl-CoA

## References
PMID 16305752, PMID 16276094, PMID 11860120, PMID 19393038, PMID 11827942, PMID 12077321

Pathway: De Novo Triacylglycerol Biosynthesis TG(20:2(11Z,14Z)/24:0/18:3(9Z,12Z,15Z)) (SMP0160408, PW162077)